Two-component system - Actinoplanes sp. NBRC 14428
KEGG pathway actr02020
Organism: Actinoplanes sp. NBRC 14428 (Prokaryotes > Bacteria > Actinomycetota > Actinoplanes)
Derived from the reference map by orthology, which does not show that the pathway is active here.
Class: Environmental Information Processing > Signal transduction

Two-component signal transduction systems enable bacteria to sense, respond, and adapt to changes in their environment or in their intracellular state. Each two-component system consists of a sensor protein-histidine kinase (HK) and a response regulator (RR). In the prototypical two-component pathway, the sensor HK phosphorylates its own conserved His residue in response to a signal(s) in the environment. Subsequently, the phosphoryl group of HK is transferred onto a specific Asp residue on the RR. The activated RR can then effect changes in cellular physiology, often by regulating gene expression. Two-component pathways thus often enable cells to sense and respond to stimuli by inducing changes in transcription.

Interactions and regulation (reference wiring, genes placed by orthology)
* Orthophosphate is linked to Asp14428_48100 [phoR] (relation type not given).
* Asp14428_48100 [phoR] activates Asp14428_22380 [phoB1] by phosphorylation.
* Asp14428_22380 [phoB1] induces expression of phoD/Asp14428_47850 [phoD].
* Orthophosphate is linked to Asp14428_53260 [senX3] (relation type not given).
* Asp14428_53260 [senX3] activates regX_2 by phosphorylation.
* regX_2 induces expression of Asp14428_77010 [pstS]/Asp14428_52330 [pstS] and Asp14428_53260 [senX3].
* Potassium cation activates Asp14428_28840 [kdpD].
* Asp14428_28840 [kdpD] activates Asp14428_28850 [kdpE] by phosphorylation.
* Asp14428_28850 [kdpE] induces expression of kdpA, kdpB and kdpC.
* Asp14428_06920 [desK] activates desR by phosphorylation.
* Asp14428_68310 [mprB] activates Asp14428_68300 [mprA] by phosphorylation.
* Asp14428_68300 [mprA] induces expression of Asp14428_00150 [pepD]/Asp14428_53650 [pepD]/Asp14428_60800 [pepD].
* CO is linked to Asp14428_04040 [devS] (relation type not given).
* Asp14428_04040 [devS] activates Asp14428_04070 [devR] by phosphorylation.
* Nitric oxide is linked to Asp14428_04040 [devS] (relation type not given).
* mtrB_1/mtrB_2/Asp14428_35690 [mtrB] activates Asp14428_35710 [mtrA] by phosphorylation.
* Asp14428_35710 [mtrA] induces expression of dnaA.
* Asp14428_61690 [glnD] activates glnB.
* The complex of cheA-1/Asp14428_52650 [cheA] + Asp14428_76860 [mcp]/Asp14428_04490 [mcp] + Asp14428_52660 [cheW]/Asp14428_76850 [cheW] activates cheY-1 group (cheY-1, cheY_1, cheY_2, cheY-3) and cheB2 group (cheB2, cheB, cheB1, cheR, Asp14428_78630 [cheB]) by phosphorylation.
* cheB2 group inhibits Asp14428_76860 [mcp]/Asp14428_04490 [mcp] by demethylation.
* cheR-1/cheR1/cheR activates Asp14428_76860 [mcp]/Asp14428_04490 [mcp] by methylation.

Genes
* Asp14428_48100: hypothetical protein [K07636; EC 2.7.13.3]
* Asp14428_22380: hypothetical protein [K07658]
* phoD (Asp14428_30910): alkaline phosphatase [K01113; EC 3.1.3.1]
* Asp14428_47850: alkaline phosphatase [K01113; EC 3.1.3.1]
* Asp14428_53260: two-component sensor histidine kinase [K07768; EC 2.7.13.3]
* regX_2 (Asp14428_53270): DNA-binding response regulator [K07776]
* Asp14428_77010: phosphate-binding protein PstS [K02040]
* Asp14428_52330: phosphate-binding protein PstS [K02040]
* Asp14428_53020: flagellin [K02406]
* Asp14428_06900: RNA polymerase sigma factor [K02405]
* whiG (Asp14428_69930): RNA polymerase sigma factor WhiG [K02405]
* Asp14428_69960: hypothetical protein [K02405]
* Asp14428_71610: hypothetical protein [K02405]
* Asp14428_52860: motility protein A [K02556]
* Asp14428_28840: hypothetical protein [K07646; EC 2.7.13.3]
* Asp14428_28850: DNA-binding response regulator [K07667]
* kdpA (Asp14428_28800): potassium-transporting ATPase potassium-binding subunit [K01546]
* kdpB (Asp14428_28810): potassium-transporting ATPase ATP-binding subunit [K01547; EC 7.2.2.6]
* kdpC (Asp14428_28820): potassium-transporting ATPase KdpC subunit [K01548]
* Asp14428_11260: tripartite tricarboxylate transporter TctA [K07793]
* Asp14428_11240: C4-dicarboxylate ABC transporter substrate-binding protein [K07795]
* Asp14428_11330: C4-dicarboxylate ABC transporter substrate-binding protein [K07795]
* Asp14428_24010: cytochrome b561 [K02259; EC 1.17.99.9]
* Asp14428_68310: two-component sensor histidine kinase [K07653; EC 2.7.13.3]
* Asp14428_68300: DNA-binding response regulator [K07669]
* Asp14428_00150: hypothetical protein [K08372; EC 3.4.21.-]
* Asp14428_53650: hypothetical protein [K08372; EC 3.4.21.-]
* Asp14428_60800: hypothetical protein [K08372; EC 3.4.21.-]
* mtrB_1 (Asp14428_01290): two-component sensor histidine kinase [K07654; EC 2.7.13.3]
* mtrB_2 (Asp14428_15360): two-component sensor histidine kinase [K07654; EC 2.7.13.3]
* Asp14428_35690: hypothetical protein [K07654; EC 2.7.13.3]
* Asp14428_35710: DNA-binding response regulator [K07670]
* dnaA (Asp14428_47140): chromosomal replication initiator protein DnaA [K02313]
* Asp14428_23750: hypothetical protein [K08641; EC 3.4.13.22]
* Asp14428_04880: teicoplanin resistance protein VanJ [K18353]
* Asp14428_58430: malate dehydrogenase [K00027; EC 1.1.1.38]
* Asp14428_63310: malate dehydrogenase [K00027; EC 1.1.1.38]
* Asp14428_10840: nitrate reductase subunit alpha [K00370; EC 1.7.5.1, 1.7.99.-]
* narH (Asp14428_10830): nitrate reductase subunit beta [K00371; EC 1.7.5.1, 1.7.99.-]
* narI (Asp14428_10810): nitrate reductase subunit gamma [K00374; EC 1.7.5.1, 1.7.99.-]
* Asp14428_10820: hypothetical protein [K00373]
* csrA (Asp14428_53070): carbon storage regulator [K03563]
* Asp14428_06920: hypothetical protein [K07778; EC 2.7.13.3]
* desR (Asp14428_06910): DNA-binding response regulator [K07693]
* Asp14428_04040: histidine kinase [K07682; EC 2.7.13.3]
* Asp14428_04070: DNA-binding response regulator [K07695]
* Asp14428_43220: hypothetical protein [K02283; EC 7.4.2.8]
* Asp14428_61690: hypothetical protein [K00990; EC 2.7.7.59]
* glnB (Asp14428_61670): nitrogen regulatory protein P-II 1 [K04751]
* glnA (Asp14428_26840): glutamine synthetase [K01915; EC 6.3.1.2]
* glnA2 (Asp14428_26970): type I glutamate--ammonia ligase [K01915; EC 6.3.1.2]
* glnA4-1 (Asp14428_62450): glutamine synthetase [K01915; EC 6.3.1.2]
* Asp14428_36410: acetyl-CoA acetyltransferase [K00626; EC 2.3.1.9]
* Asp14428_59950: acetyl-CoA acetyltransferase [K00626; EC 2.3.1.9]
* Asp14428_02280: C4-dicarboxylate transporter DctA [K11103]
* Asp14428_35120: hypothetical protein [K02650]
* cheR-1 (Asp14428_76840): chemotaxis protein methyltransferase [K00575; EC 2.1.1.80]
* cheR1 (Asp14428_52690): chemotaxis protein methyltransferase [K00575; EC 2.1.1.80]
* cheR (Asp14428_78610): chemotaxis protein CheR [K13924; EC 2.1.1.80, 3.1.1.61]
* Asp14428_76860: methyl-accepting chemotaxis protein [K03406]
* Asp14428_04490: chemotaxis protein [K03406]
* Asp14428_52660: chemotaxis protein CheW [K03408]
* Asp14428_76850: chemotaxis protein CheW [K03408]
* cheA-1 (Asp14428_76780): chemotaxis protein CheA [K03407; EC 2.7.13.3]
* Asp14428_52650: ATPase [K03407; EC 2.7.13.3]
* cheY-1 (Asp14428_76800): response regulator [K03413]
* cheY_1 (Asp14428_22770): chemotaxis protein CheY [K03413]
* cheY_2 (Asp14428_52700): chemotaxis protein CheY [K03413]
* cheY-3 (Asp14428_52720): response regulator [K03413]
* cheB2 (Asp14428_76820): chemotaxis response regulator protein-glutamate methylesterase of group 2 operon [K03412; EC 3.1.1.61, 3.5.1.44]
* Asp14428_78630: hypothetical protein [K03412; EC 3.1.1.61, 3.5.1.44]
* cheB (Asp14428_80110): chemotaxis response regulator protein-glutamate methylesterase [K03412; EC 3.1.1.61, 3.5.1.44]
* cheB1 (Asp14428_52680): chemotaxis response regulator protein-glutamate methylesterase of group 1 operon [K03412; EC 3.1.1.61, 3.5.1.44]
* Asp14428_25970: cAMP receptor protein [K10914]
* Asp14428_50830: Crp/Fnr family transcriptional regulator [K10914]
* cydA_1 (Asp14428_06020): cytochrome ubiquinol oxidase subunit I [K00425; EC 7.1.1.7]
* cydA_2 (Asp14428_09520): cytochrome ubiquinol oxidase subunit I [K00425; EC 7.1.1.7]
* cydB_1 (Asp14428_06030): cytochrome c oxidase assembly protein [K00426; EC 7.1.1.7]
* cydB_2 (Asp14428_09530): cytochrome c oxidase assembly protein [K00426; EC 7.1.1.7]
* Asp14428_59580: hypothetical protein [K25307; EC 3.1.3.48]
* wecB (Asp14428_50010): UDP-N-acetyl glucosamine 2-epimerase [K01791; EC 5.1.3.14]
* Asp14428_12110: hypothetical protein [K02472; EC 1.1.1.336]
* Asp14428_79720: glucanase [K01179; EC 3.2.1.4]
* Asp14428_79890: endoglucanase [K01179; EC 3.2.1.4]
* Asp14428_20310: hypothetical protein [K01179; EC 3.2.1.4]
* Asp14428_36940: glucanase [K01179; EC 3.2.1.4]
* Asp14428_18420: hypothetical protein [K01179; EC 3.2.1.4]
* Asp14428_77870: glucanase [K19668; EC 3.2.1.91]
